One subsystem of Eubacterium eligens ATCC 27750 (cgj-tang/MAMBO_MCMC_run), a genome-scale metabolic model of Lachnospira eligens ATCC 27750: 17 reactions and 26 genes.
The model file names no subsystems; reactions are grouped by the subsystem or pathway that their identifiers have in BiGG, VMH, KEGG or MetaCyc, so a group may be only a fragment of its pathway.

1. 3-deoxy-D-arabino-heptulosonate 7-phosphate synthetase, EC 4.1.2.15
   D-Erythrose 4-phosphate + H2O + Phosphoenolpyruvate → 2-Dehydro-3-deoxy-D-arabino-heptonate 7-phosphate + phosphate  (cytosol)
   Genes: Unknown and g.1895.peg.403 and Unknown

2. 3-dehydroquinate synthase, EC 4.2.3.4
   2-Dehydro-3-deoxy-D-arabino-heptonate 7-phosphate → 3-Dehydroquinate + phosphate  (cytosol)
   Genes: g.1895.peg.774

3. 3-dehydroquinate dehydratase, irreversible, EC 4.2.1.10
   3-Dehydroquinate → 3-Dehydroshikimate + H2O  (cytosol)
   Genes: g.1895.peg.17

4. shikimate dehydrogenase, EC 1.1.1.25
   3-Dehydroshikimate + H+ + NADPH ⇌ NADP+ + Shikimate  (cytosol)
   Genes: g.1895.peg.440

5. shikimate kinase, EC 2.7.1.71
   ATP + Shikimate → ADP + H+ + Shikimate 5-phosphate  (cytosol)
   Genes: 515620.4.peg.1253 or 515620.4.peg.460

6. 3-phosphoshikimate 1-carboxyvinyltransferase, EC 2.5.1.19
   Phosphoenolpyruvate + Shikimate 5-phosphate ⇌ 5-O-(1-Carboxyvinyl)-3-phosphoshikimate + phosphate  (cytosol)
   Genes: 515620.4.peg.340

7. chorismate synthase, EC 4.2.3.5
   5-O-(1-Carboxyvinyl)-3-phosphoshikimate → chorismate + phosphate  (cytosol)
   Genes: 515620.4.peg.700

8. anthranilate synthase, EC 4.1.3.27
   chorismate + L-glutamine → anthranilate + L-glutamate(1-) + H+ + pyruvate  (cytosol)
   Genes: 515620.4.peg.1232 and 515620.4.peg.1233

9. anthranilate phosphoribosyltransferase, EC 2.4.2.18
   anthranilate + 5-Phospho-alpha-D-ribose 1-diphosphate → Diphosphate + N-(5-Phospho-D-ribosyl)anthranilate  (cytosol)
   Genes: 515620.4.peg.1205

10. phenylalanine transaminase, EC 2.6.1.58
   2-Oxoglutarate + L-phenylalanine ⇌ L-glutamate(1-) + keto-phenylpyruvate  (cytosol)
   Genes: g.1895.peg.2224 or (g.1895.peg.2503 and Unknown)

11. tyrosine transaminase, EC 2.6.1.5
   2-Oxoglutarate + L-tyrosine ⇌ 3-(4-hydroxyphenyl)pyruvate + L-glutamate(1-)  (cytosol)
   Genes: g.1895.peg.43 or g.1895.peg.1838 or g.1895.peg.2224 or g.1895.peg.625 or g.1895.peg.425 or g.1895.peg.413 or g.1895.peg.1923 or g.1895.peg.2224 or (g.1895.peg.2503 and Unknown)

12. chorismate mutase, EC 5.4.99.5
   chorismate → Prephenate  (cytosol)
   Genes: 515620.4.peg.2331

13. prephenate dehydrogenase, EC 1.3.1.12
   NAD+ + Prephenate → 3-(4-hydroxyphenyl)pyruvate + CO2 + NADH  (cytosol)
   Genes: 515620.4.peg.630

14. PrephenateNADP+ oxidoreductase(decarboxylating), EC 1.3.1.13
   NADP+ + Prephenate → 3-(4-hydroxyphenyl)pyruvate + CO2 + NADPH  (cytosol)
   Genes: g.1895.peg.2446

15. prephenate dehydratase, EC 4.2.1.51
   H+ + Prephenate → CO2 + H2O + keto-phenylpyruvate  (cytosol)
   Genes: 515620.4.peg.2331

16. indole-3-glycerol-phosphate synthase, EC 4.1.1.48
   1-(2-Carboxyphenylamino)-1-deoxy-D-ribulose 5-phosphate + H+ → C-(3-Indolyl)-glycerol 3-phosphate + CO2 + H2O  (cytosol)
   Genes: 515620.4.peg.1231

17. tryptophan synthase (indoleglycerol phosphate), EC 4.2.1.20
   C-(3-Indolyl)-glycerol 3-phosphate + L-serine → Glyceraldehyde 3-phosphate + H2O + L-tryptophan  (cytosol)
   Genes: 515620.4.peg.1228 and 515620.4.peg.1229

Subsystem: Tyrosine, Tryptophan, and Phenylalanine Metabolism